Inositol phosphate metabolism in Staphylococcus aureus HI049C
Subsystem of AGORA2 Staphylococcus aureus HI049C, a genome-scale metabolic model of Staphylococcus aureus HI049C, version 2.01. It holds 3 reactions and 1 gene.

reaction | equation | compartment | EC | gene rule | PMID
MI1PP: Myo-Inositol 1-Phosphatase | H2O + 1D-myo-inositol 1-phosphate(2-) -> myo-inositol + phosphate | cytosol | 3.1.3.25 | SW5_RS09215 | -
MI3PP: Myo-Inositol 3-Phosphatase | H2O + 1D-myo-inositol 3-phosphate(2-) -> myo-inositol + phosphate | cytosol | 3.1.3.25 | SW5_RS09215 | -
MI4PP: Myo-Inositol 4-Phosphatase | H2O + 1D-myo-inositol 4-phosphate(2-) -> myo-inositol + phosphate | cytosol | 3.1.3.25 | SW5_RS09215 | -